One subsystem of AGORA2 Bifidobacterium longum longum BBMN68, a genome-scale metabolic model of Bifidobacterium longum longum BBMN68, version 2.01: 106 reactions and 6 genes.

- 10-methyl-3-oxo-undecanoyl-ACP + H+ + NADPH ⇌ 10-methyl-3-hydroxy-undecanoyl-ACP + NADP+ in the cytosol. 10-methyl-3-oxo-undecanoyl-ACPNADP+ oxidoreductase (EC 1.1.1.100), encoded by 890402.8.peg.1282.
- 12-methyl-3-oxo-tridecanoyl-ACP + H+ + NADPH ⇌ 12-methyl-3-hydroxy-tridecanoyl-ACP + NADP+ in the cytosol. 12-methyl-3-oxo-tridecanoyl-ACPNADP+ oxidoreductase (EC 1.1.1.100), encoded by 890402.8.peg.1282.
- 14-methyl-3-oxo-pentadecanoyl-ACP + H+ + NADPH ⇌ 14-methyl-3-hydroxy-pentadecanoyl-ACP + NADP+ in the cytosol. 14-methyl-3-oxo-pentadecanoyl-ACPNADP+ oxidoreductase (EC 1.1.1.100), encoded by 890402.8.peg.1282.
- 4-methyl-3-oxo-pentanoyl-ACP + H+ + NADPH ⇌ 4-methyl-3-hydroxy-pentanoyl-ACP + NADP+ in the cytosol. 4-methyl-3-oxo-pentanoyl-ACPNADP+ oxidoreductase (EC 1.1.1.100), encoded by 890402.8.peg.1282.
- 6-methyl-3-oxo-heptanoyl-ACP + H+ + NADPH ⇌ 6-methyl-3-hydroxy-heptanoyl-ACP + NADP+ in the cytosol. 6-methyl-3-oxo-heptanoyl-ACPNADP+ oxidoreductase (EC 1.1.1.100), encoded by 890402.8.peg.1282.
- 8-methyl-3-oxo-nonanoyl-ACP + H+ + NADPH ⇌ 8-methyl-3-hydroxy-nonanoyl-ACP + NADP+ in the cytosol. 8-methyl-3-oxo-nonanoyl-ACPNADP+ oxidoreductase (EC 1.1.1.100), encoded by 890402.8.peg.1282.
- 3-methylbutanoyl-ACP,isovaleryl-ACP + H+ + Malonyl-[acyl-carrier protein] → 5-methyl-3-oxo-hexanoyl-ACP + acyl carrier protein + CO2 in the cytosol. 3-methylbutanoyl-ACPmalonyl-[acyl-carrier-protein] C-acyltransferase (decarboxylating) (EC 2.3.1.41), no gene assigned.
- 5-methyl-3-oxo-hexanoyl-ACP + H+ + NADPH ⇌ 5-methyl-3-hydroxy-hexanoyl-ACP + NADP+ in the cytosol. 5-methyl-3-oxo-hexanoyl-ACPNADP+ oxidoreductase (EC 1.1.1.100), encoded by 890402.8.peg.1282.
- 5-methyl-3-hydroxy-hexanoyl-ACP → 5-methyl-trans-hex-2-enoyl-ACP + H2O in the cytosol. 5-methyl-3-hydroxy-hexanoyl-ACP hydro-lyase (EC 4.2.1.59), no gene assigned.
- 5-methyl-trans-hex-2-enoyl-ACP + H+ + NADPH → 5-methyl-hexanoyl-ACP + NADP+ in the cytosol. 5mthex2eACP[c][e]:nad[c]P+ oxidoreductase (A-specific) (EC 1.3.1.10), no gene assigned.
- 5-methyl-hexanoyl-ACP + H+ + Malonyl-[acyl-carrier protein] → 7-methyl-3-oxo-octanoyl-ACP + acyl carrier protein + CO2 in the cytosol. 5-methyl-hexanoyl-ACPmalonyl-[acyl-carrier-protein] C-acyltransferase (decarboxylating) (EC 2.3.1.41), no gene assigned.
- 7-methyl-3-oxo-octanoyl-ACP + H+ + NADPH ⇌ 7-methyl-3-hydroxy-octanoyl-ACP + NADP+ in the cytosol. 7-methyl-3-oxo-octanoyl-ACPNADP+ oxidoreductase (EC 1.1.1.100), encoded by 890402.8.peg.1282.
- 7-methyl-3-hydroxy-octanoyl-ACP → 7-methyl-trans-oct-2-enoyl-ACP + H2O in the cytosol. 7-methyl-3-hydroxy-octanoyl-ACP hydro-lyase (EC 4.2.1.59), no gene assigned.
- 7-methyl-trans-oct-2-enoyl-ACP + H+ + NADH → 7-methyl-octanoyl-ACP + NAD+ in the cytosol. 7-methyl-trans-oct-2-enoyl-ACPNAD+ oxidoreductase (A-specific) (EC 1.3.1.9), no gene assigned.
- 7-methyl-octanoyl-ACP + H+ + Malonyl-[acyl-carrier protein] → 9-methyl-3-oxo-decanoyl-ACP + acyl carrier protein + CO2 in the cytosol. 7-methyl-octanoyl-ACPmalonyl-[acyl-carrier-protein] C-acyltransferase (decarboxylating) (EC 2.3.1.41), no gene assigned.
- 9-methyl-3-oxo-decanoyl-ACP + H+ + NADPH ⇌ 9-methyl-3-hydroxy-decanoyl-ACP + NADP+ in the cytosol. 9-methyl-3-oxo-decanoyl-ACPNADP+ oxidoreductase (EC 1.1.1.100), encoded by 890402.8.peg.1282.
- 9-methyl-3-hydroxy-decanoyl-ACP → 9-methyl-trans-dec-2-enoyl-ACP + H2O in the cytosol. 9-methyl-3-hydroxy-decanoyl-ACP hydro-lyase (EC 4.2.1.59), no gene assigned.
- 9-methyl-trans-dec-2-enoyl-ACP + H+ + NADH → 9-methyl-decanoyl-ACP + NAD+ in the cytosol. 9-methyl-trans-dec-2-enoyl-ACPNAD+ oxidoreductase (A-specific) (EC 1.3.1.9), no gene assigned.
- 9-methyl-decanoyl-ACP + H+ + Malonyl-[acyl-carrier protein] → 11-methyl-3-oxo-dodecanoyl-ACP + acyl carrier protein + CO2 in the cytosol. 9-methyl-decanoyl-ACPmalonyl-[acyl-carrier-protein] C-acyltransferase (decarboxylating) (EC 2.3.1.41), no gene assigned.
- 11-methyl-3-oxo-dodecanoyl-ACP + H+ + NADPH ⇌ 11-methyl-3-hydroxy-dodecanoyl-ACP + NADP+ in the cytosol. 11-methyl-3-oxo-dodecanoyl-ACPNADP+ oxidoreductase (EC 1.1.1.100), encoded by 890402.8.peg.1282.
- 11-methyl-3-hydroxy-dodecanoyl-ACP → 11-methyl-trans-dodec-2-enoyl-ACP + H2O in the cytosol. 11-methyl-3-hydroxy-dodecanoyl-ACP hydro-lyase (EC 4.2.1.59), no gene assigned.
- 11-methyl-trans-dodec-2-enoyl-ACP + H+ + NADPH → 11-methyl-dodecanoyl-ACP + NADP+ in the cytosol. 11mtddec2eACP[c][e]:nad[c]P+ oxidoreductase (A-specific) (EC 1.3.1.10), no gene assigned.
- 11-methyl-dodecanoyl-ACP + H+ + Malonyl-[acyl-carrier protein] → 13-methyl-3-oxo-tetra-decanoyl-ACP + acyl carrier protein + CO2 in the cytosol. 11-methyl-dodecanoyl-ACPmalonyl-[acyl-carrier-protein] C-acyltransferase (decarboxylating) (EC 2.3.1.41), no gene assigned.
- 13-methyl-3-oxo-tetra-decanoyl-ACP + H+ + NADPH ⇌ 13-methyl-3-hydroxy-tetra-decanoyl-ACP + NADP+ in the cytosol. 13-methyl-3-oxo-tetra-decanoyl-ACPNADP+ oxidoreductase (EC 1.1.1.100), encoded by 890402.8.peg.1282.
- 13-methyl-3-hydroxy-tetra-decanoyl-ACP → 13-methyl-trans-tetra-dec-2-enoyl-ACP + H2O in the cytosol. 13-methyl-3-hydroxy-tetra-decanoyl-ACP hydro-lyase (EC 4.2.1.59), no gene assigned.
- 13-methyl-trans-tetra-dec-2-enoyl-ACP + H+ + NADPH → 13-methyl-tetra-decanoyl-ACP + NADP+ in the cytosol. 13mtmrs2eACP[c][e]:nad[c]P+ oxidoreductase (A-specific) (EC 1.3.1.10), no gene assigned.
- 13-methyl-tetra-decanoyl-ACP + H+ + Malonyl-[acyl-carrier protein] → 15-methyl-3-oxo-hexa-decanoyl-ACP + acyl carrier protein + CO2 in the cytosol. 13-methyl-tetra-decanoyl-ACPmalonyl-[acyl-carrier-protein] C-acyltransferase (decarboxylating) (EC 2.3.1.41), no gene assigned.
- 15-methyl-3-oxo-hexa-decanoyl-ACP + H+ + NADPH ⇌ 15-methyl-3-hydroxy-hexa-decanoyl-ACP + NADP+ in the cytosol. 15-methyl-3-oxo-hexa-decanoyl-ACPNADP+ oxidoreductase (EC 1.1.1.100), encoded by 890402.8.peg.1282.
- 15-methyl-3-hydroxy-hexa-decanoyl-ACP → 15-methyl-trans-hexa-dec-2-enoyl-ACP + H2O in the cytosol. 15-methyl-3-hydroxy-hexa-decanoyl-ACP hydro-lyase (EC 4.2.1.59), no gene assigned.
- 15-methyl-trans-hexa-dec-2-enoyl-ACP + H+ + NADH → 15-methyl-hexa-decanoyl-ACP + NAD+ in the cytosol. 15-methyl-trans-hexa-dec-2-enoyl-ACPNAD+ oxidoreductase (A-specific) (EC 1.3.1.9), no gene assigned.
- 2-methylbutanoyl-ACP,2-methylbutyryl-ACP + H+ + Malonyl-[acyl-carrier protein] → 4-methyl-3-oxo-hexanoyl-ACP + acyl carrier protein + CO2 in the cytosol. 4-methyl-3-oxo-hexanoyl-ACPmalonyl-[acyl-carrier-protein] C-acyltransferase (decarboxylating) (EC 2.3.1.41), no gene assigned.
- 4-methyl-3-oxo-hexanoyl-ACP + H+ + NADPH ⇌ 4-methyl-3-hydroxy-hexanoyl-ACP + NADP+ in the cytosol. 4-methyl-3-oxo-hexanoyl-ACPNADP+ oxidoreductase (EC 1.1.1.100), encoded by 890402.8.peg.1282.
- 4-methyl-3-hydroxy-hexanoyl-ACP → 4-methyl-trans-hex-2-enoyl-ACP + H2O in the cytosol. 4-methyl-3-hydroxy-hexanoyl-ACP hydro-lyase (EC 4.2.1.59), no gene assigned.
- 4-methyl-trans-hex-2-enoyl-ACP + H+ + NADPH → 4-methyl-hexanoyl-ACP + NADP+ in the cytosol. 4mthex2eACP[c][e]:nad[c]P+ oxidoreductase (A-specific) (EC 1.3.1.10), no gene assigned.
- 4-methyl-hexanoyl-ACP + H+ + Malonyl-[acyl-carrier protein] → 6-methyl-3-oxo-octanoyl-ACP + acyl carrier protein + CO2 in the cytosol. 4-methyl-hexanoyl-ACPmalonyl-[acyl-carrier-protein] C-acyltransferase (decarboxylating) (EC 2.3.1.41), no gene assigned.
- 6-methyl-3-oxo-octanoyl-ACP + H+ + NADPH ⇌ 6-methyl-3-hydroxy-octanoyl-ACP + NADP+ in the cytosol. 6-methyl-3-oxo-octanoyl-ACPNADP+ oxidoreductase (EC 1.1.1.100), encoded by 890402.8.peg.1282.
- 6-methyl-3-hydroxy-octanoyl-ACP → 6-methyl-trans-oct-2-enoyl-ACP + H2O in the cytosol. 6-methyl-3-hydroxy-octanoyl-ACP hydro-lyase (EC 4.2.1.59), no gene assigned.
- 6-methyl-trans-oct-2-enoyl-ACP + H+ + NADPH → 6-methyl-octanoyl-ACP + NADP+ in the cytosol. 6mtoct2eACP[c][e]:nad[c]P+ oxidoreductase (A-specific) (EC 1.3.1.10), no gene assigned.
- 6-methyl-octanoyl-ACP + H+ + Malonyl-[acyl-carrier protein] → 8-methyl-3-oxo-decanoyl-ACP + acyl carrier protein + CO2 in the cytosol. 6-methyl-octanoyl-ACPmalonyl-[acyl-carrier-protein] C-acyltransferase (decarboxylating) (EC 2.3.1.41), no gene assigned.
- 8-methyl-3-oxo-decanoyl-ACP + H+ + NADPH ⇌ 8-methyl-3-hydroxy-decanoyl-ACP + NADP+ in the cytosol. 8-methyl-3-oxo-decanoyl-ACPNADP+ oxidoreductase (EC 1.1.1.100), encoded by 890402.8.peg.1282.
- 8-methyl-3-hydroxy-decanoyl-ACP → 8-methyl-trans-dec-2-enoyl-ACP + H2O in the cytosol. 8-methyl-3-hydroxy-decanoyl-ACP hydro-lyase (EC 4.2.1.59), no gene assigned.
- 8-methyl-trans-dec-2-enoyl-ACP + H+ + NADH → 8-methyl-decanoyl-ACP + NAD+ in the cytosol. 8-methyl-trans-dec-2-enoyl-ACPNAD+ oxidoreductase (A-specific) (EC 1.3.1.9), no gene assigned.
- 8-methyl-decanoyl-ACP + H+ + Malonyl-[acyl-carrier protein] → 10-methyl-3-oxo-dodecanoyl-ACP + acyl carrier protein + CO2 in the cytosol. 8-methyl-decanoyl-ACPmalonyl-[acyl-carrier-protein] C-acyltransferase (decarboxylating) (EC 2.3.1.41), no gene assigned.
- 10-methyl-3-oxo-dodecanoyl-ACP + H+ + NADPH ⇌ 10-methyl-3-hydroxy-dodecanoyl-ACP + NADP+ in the cytosol. 10-methyl-3-oxo-dodecanoyl-ACPNADP+ oxidoreductase (EC 1.1.1.100), encoded by 890402.8.peg.1282.
- 10-methyl-3-hydroxy-dodecanoyl-ACP → 10-methyl-trans-dodec-2-enoyl-ACP + H2O in the cytosol. 10-methyl-3-hydroxy-dodecanoyl-ACP hydro-lyase (EC 4.2.1.59), no gene assigned.
- 10-methyl-trans-dodec-2-enoyl-ACP + H+ + NADPH → 10-methyl-dodecanoyl-ACP + NADP+ in the cytosol. 10mtddec2eACP[c][e]:nad[c]P+ oxidoreductase (A-specific) (EC 1.3.1.10), no gene assigned.
- 10-methyl-dodecanoyl-ACP + H+ + Malonyl-[acyl-carrier protein] → 12-methyl-3-oxo-tetra-decanoyl-ACP + acyl carrier protein + CO2 in the cytosol. 10-methyl-dodecanoyl-ACPmalonyl-[acyl-carrier-protein] C-acyltransferase (decarboxylating) (EC 2.3.1.41), no gene assigned.
- 12-methyl-3-oxo-tetra-decanoyl-ACP + H+ + NADPH ⇌ 12-methyl-3-hydroxy-tetra-decanoyl-ACP + NADP+ in the cytosol. 12-methyl-3-oxo-tetra-decanoyl-ACPNADP+ oxidoreductase (EC 1.1.1.100), encoded by 890402.8.peg.1282.
- 12-methyl-3-hydroxy-tetra-decanoyl-ACP → 12-methyl-trans-tetra-dec-2-enoyl-ACP + H2O in the cytosol. 12-methyl-3-hydroxy-tetra-decanoyl-ACP hydro-lyase (EC 4.2.1.59), no gene assigned.
- 12-methyl-trans-tetra-dec-2-enoyl-ACP + H+ + NADPH → 12-methyl-tetra-decanoyl-ACP + NADP+ in the cytosol. 12mtmrs2eACP[c][e]:nad[c]P+ oxidoreductase (A-specific) (EC 1.3.1.10), no gene assigned.
- 12-methyl-tetra-decanoyl-ACP + H+ + Malonyl-[acyl-carrier protein] → 14-methyl-3-oxo-hexa-decanoyl-ACP + acyl carrier protein + CO2 in the cytosol. 12-methyl-tetra-decanoyl-ACPmalonyl-[acyl-carrier-protein] C-acyltransferase (decarboxylating) (EC 2.3.1.41), no gene assigned.
- 14-methyl-3-oxo-hexa-decanoyl-ACP + H+ + NADPH ⇌ 14-methyl-3-hydroxy-hexa-decanoyl-ACP + NADP+ in the cytosol. 14-methyl-3-oxo-hexa-decanoyl-ACPNADP+ oxidoreductase (EC 1.1.1.100), encoded by 890402.8.peg.1282.
- 14-methyl-3-hydroxy-hexa-decanoyl-ACP → 14-methyl-trans-hexa-dec-2-enoyl-ACP + H2O in the cytosol. 14-methyl-3-hydroxy-hexa-decanoyl-ACP hydro-lyase (EC 4.2.1.59), no gene assigned.
- 14-methyl-trans-hexa-dec-2-enoyl-ACP + H+ + NADH → 14-methyl-hexa-decanoyl-ACP + NAD+ in the cytosol. 14-methyl-trans-hexa-dec-2-enoyl-ACPNAD+ oxidoreductase (A-specific) (EC 1.3.1.9), no gene assigned.
- ATP + CoA + tetradecanoate (n-C14:0) ⇌ AMP + Diphosphate + Tetradecanoyl-CoA (n-C14:0CoA) in the cytosol. fatty-acid--CoA ligase (tetradecanoate), encoded by 890402.8.peg.1061 or 890402.8.peg.615 or 890402.8.peg.381 or 890402.8.peg.1840.
- ATP + CoA + Hexadecanoate (n-C16:0) → AMP + Palmitoyl-CoA (n-C16:0CoA) + Diphosphate in the cytosol. C160 Fatty Acid Activation (EC 6.2.1.3), encoded by 890402.8.peg.1061 or 890402.8.peg.615 or 890402.8.peg.381 or 890402.8.peg.1840.
- ATP + CoA + Hexadecenoate (n-C16:1) ⇌ AMP + Hexadecenoyl-CoA (n-C16:1CoA) + Diphosphate in the cytosol. Fatty-Acid- Coenzyme A Ligase (Hexadecenoate), encoded by 890402.8.peg.1061 or 890402.8.peg.615 or 890402.8.peg.381 or 890402.8.peg.1840.
- ATP + CoA + octadecanoate (n-C18:0) → AMP + Diphosphate + Stearoyl-CoA (n-C18:0CoA) in the cytosol. C180 Fatty Acid Activation (EC 6.2.1.3), encoded by 890402.8.peg.1061 or 890402.8.peg.615 or 890402.8.peg.381 or 890402.8.peg.1840.
- ATP + CoA + octadecenoate (n-C18:1) → AMP + Octadecenoyl-CoA (n-C18:1CoA) + Diphosphate in the cytosol. C181 Fatty Acid Activation (EC 6.2.1.3), encoded by 890402.8.peg.1061 or 890402.8.peg.615 or 890402.8.peg.381 or 890402.8.peg.1840.
- ATP + CoA + Fatty acid (Anteiso-C15:0) ⇌ fa4coa,Anteiso-C15:0 CoA Anteisopentadecanoyl-CoA + AMP + Diphosphate in the cytosol. fatty-acid--CoA ligase (ANTEISO15) (EC 6.2.1.3), encoded by 890402.8.peg.1061 or 890402.8.peg.615 or 890402.8.peg.381 or 890402.8.peg.1840.
- ATP + CoA + Fatty acid (Anteiso-C17:0) ⇌ fa12coa,Anteiso-C17:0 CoA Anteisoheptadecanoyl-CoA + AMP + Diphosphate in the cytosol. fatty-acid--CoA ligase (ANTEISO17) (EC 6.2.1.3), encoded by 890402.8.peg.1061 or 890402.8.peg.615 or 890402.8.peg.381 or 890402.8.peg.1840.
- ATP + CoA + Fatty acid (Iso-C14:0) ⇌ AMP + fa1coa,Iso-C14:0 CoA Isotetradecanoyl-CoA + Diphosphate in the cytosol. fatty-acid--CoA ligase (ISO14) (EC 6.2.1.3), encoded by 890402.8.peg.1061 or 890402.8.peg.615 or 890402.8.peg.381 or 890402.8.peg.1840.
- ATP + CoA + Fatty acid (Iso-C15:0) ⇌ AMP + fa3coa,Iso-C15:0 CoA Isopentadecanoyl-CoA + Diphosphate in the cytosol. fatty-acid--CoA ligase (ISO15) (EC 6.2.1.3), encoded by 890402.8.peg.1061 or 890402.8.peg.615 or 890402.8.peg.381 or 890402.8.peg.1840.
- ATP + CoA + Fatty acid (iso-C16:0) ⇌ AMP + fa6coa,Iso-C16:0 CoA Isohexadecanoyl-CoA + Diphosphate in the cytosol. fatty-acid--CoA ligase (ISO16) (EC 6.2.1.3), encoded by 890402.8.peg.1061 or 890402.8.peg.615 or 890402.8.peg.381 or 890402.8.peg.1840.
- ATP + CoA + Fatty acid (Iso-C17:0) ⇌ AMP + fa11coa, Iso-C17:0 CoA Isoheptadecanoyl-CoA + Diphosphate in the cytosol. fatty-acid--CoA ligase (ISO17) (EC 6.2.1.3), encoded by 890402.8.peg.1061 or 890402.8.peg.615 or 890402.8.peg.381 or 890402.8.peg.1840.
- Acetoacetyl-CoA + H+ + NADH ⇌ (S)-3-hydroxybutanoyl-CoA(4-) + NAD+ in the cytosol. 3-hydroxyacyl-CoA dehydrogenase (acetoacetyl-CoA) (EC 1.1.1.35), encoded by 890402.8.peg.105.
- 3-Oxohexanoyl-CoA + H+ + NADH ⇌ (S)-3-Hydroxyhexanoyl-CoA + NAD+ in the cytosol. 3-hydroxyacyl-CoA dehydrogenase (3-oxohexanoyl-CoA) (EC 1.1.1.35), encoded by 890402.8.peg.105.
- 3-Oxooctanoyl-CoA + H+ + NADH ⇌ (S)-3-Hydroxyoctanoyl-CoA + NAD+ in the cytosol. 3-hydroxyacyl-CoA dehydrogenase (3-oxooctanoyl-CoA) (EC 1.1.1.35), encoded by 890402.8.peg.105.
- 3-Oxodecanoyl-CoA + H+ + NADH ⇌ (S)-3-Hydroxydecanoyl-CoA + NAD+ in the cytosol. 3-hydroxyacyl-CoA dehydrogenase (3-oxodecanoyl-CoA) (EC 1.1.1.35), encoded by 890402.8.peg.105.
- 3-Oxododecanoyl-CoA + H+ + NADH ⇌ (S)-3-Hydroxydodecanoyl-CoA + NAD+ in the cytosol. 3-hydroxyacyl-CoA dehydrogenase (3-oxododecanoyl-CoA) (EC 1.1.1.35), encoded by 890402.8.peg.105.
- 3-Oxotetradecanoyl-CoA + H+ + NADH ⇌ (S)-3-Hydroxytetradecanoyl-CoA + NAD+ in the cytosol. 3-hydroxyacyl-CoA dehydrogenase (3-oxotetradecanoyl-CoA) (EC 1.1.1.35), encoded by 890402.8.peg.105.
- 3-oxopalmitoyl-CoA(4-) + H+ + NADH ⇌ (S)-3-Hydroxyhexadecanoyl-CoA + NAD+ in the cytosol. 3-hydroxyacyl-CoA dehydrogenase (3-oxohexadecanoyl-CoA) (EC 1.1.1.35), encoded by 890402.8.peg.105.
- (2S,3S)-3-hydroxy-2-methylbutanoyl-CoA(4-) + NAD+ ⇌ 2-methylacetoacetyl-CoA(4-) + H+ + NADH in the cytosol. 3-hydroxyacyl-CoA dehydrogenase (2-Methylacetoacetyl-CoA) (EC 1.1.1.35), encoded by 890402.8.peg.105.
- (3S)-3-Hydroxyadipyl-CoA + NAD+ → H+ + NADH + 3-Oxoadipyl-CoA in the cytosol. 3-hydroxyadipyl-CoA dehydrogenase (NADH) (EC 1.1.1.35), encoded by 890402.8.peg.105.
- Acetyl-ACP + H+ + Malonyl-[acyl-carrier protein] → acyl carrier protein + Acetoacetyl-ACP + CO2 in the cytosol. beta-ketoacyl-ACP synthase (EC 2.3.1.41), no gene assigned.
- Acetoacetyl-ACP + H+ + NADPH ⇌ (3R)-3-Hydroxyacyl-[acyl-carrier protein] + NADP+ in the cytosol. 3-oxoacyl-[acyl-carrier-protein] reductase (n-C4:0) (EC 1.1.1.100), encoded by 890402.8.peg.1282.
- (3R)-3-Hydroxyacyl-[acyl-carrier protein] → But-2-enoyl-[acyl-carrier protein] + H2O in the cytosol. 3-hydroxyacyl-[acyl-carrier-protein] dehydratase (n-C4:0) (EC 4.2.1.59), no gene assigned.
- But-2-enoyl-[acyl-carrier protein] + H+ + NADH → Butyryl-ACP (n-C4:0ACP) + NAD+ in the cytosol. enoyl-[acyl-carrier-protein] reductase (NADH) (n-C4:0) (EC 1.3.1.9), no gene assigned.
- Butyryl-ACP (n-C4:0ACP) + H+ + Malonyl-[acyl-carrier protein] → 3-Oxohexanoyl-[acyl-carrier protein] + acyl carrier protein + CO2 in the cytosol. 3-oxoacyl-[acyl-carrier-protein] synthase (n-C6:0) (EC 2.3.1.41), no gene assigned.
- 3-Oxohexanoyl-[acyl-carrier protein] + H+ + NADPH ⇌ (R)-3-Hydroxyhexanoyl-[acyl-carrier protein] + NADP+ in the cytosol. 3-oxoacyl-[acyl-carrier-protein] reductase (n-C6:0) (EC 1.1.1.100), encoded by 890402.8.peg.1282.
- (R)-3-Hydroxyhexanoyl-[acyl-carrier protein] → H2O + trans-Hex-2-enoyl-[acyl-carrier protein] in the cytosol. 3-hydroxyacyl-[acyl-carrier-protein] dehydratase (n-C6:0) (EC 4.2.1.59), no gene assigned.
- H+ + NADH + trans-Hex-2-enoyl-[acyl-carrier protein] → Hexanoyl-ACP (n-C6:0ACP) + NAD+ in the cytosol. enoyl-[acyl-carrier-protein] reductase (NADH) (n-C6:0) (EC 1.3.1.9), no gene assigned.
- H+ + Hexanoyl-ACP (n-C6:0ACP) + Malonyl-[acyl-carrier protein] → 3-Oxooctanoyl-[acyl-carrier protein] + acyl carrier protein + CO2 in the cytosol. 3-oxoacyl-[acyl-carrier-protein] synthase (n-C8:0) (EC 2.3.1.41), no gene assigned.
- 3-Oxooctanoyl-[acyl-carrier protein] + H+ + NADPH ⇌ (R)-3-Hydroxyoctanoyl-[acyl-carrier protein] + NADP+ in the cytosol. 3-oxoacyl-[acyl-carrier-protein] reductase (n-C8:0) (EC 1.1.1.100), encoded by 890402.8.peg.1282.
- (R)-3-Hydroxyoctanoyl-[acyl-carrier protein] → H2O + trans-Oct-2-enoyl-[acyl-carrier protein] in the cytosol. 3-hydroxyacyl-[acyl-carrier-protein] dehydratase (n-C8:0) (EC 4.2.1.59), no gene assigned.
- H+ + NADH + trans-Oct-2-enoyl-[acyl-carrier protein] → NAD+ + Octanoyl-ACP (n-C8:0ACP) in the cytosol. enoyl-[acyl-carrier-protein] reductase (NADH) (n-C8:0) (EC 1.3.1.9), no gene assigned.
- H+ + Malonyl-[acyl-carrier protein] + Octanoyl-ACP (n-C8:0ACP) → 3-Oxodecanoyl-[acyl-carrier protein] + acyl carrier protein + CO2 in the cytosol. 3-oxoacyl-[acyl-carrier-protein] synthase (n-C10:0) (EC 2.3.1.41), no gene assigned.
- 3-Oxodecanoyl-[acyl-carrier protein] + H+ + NADPH ⇌ (R)-3-Hydroxydecanoyl-[acyl-carrier protein] + NADP+ in the cytosol. 3-oxoacyl-[acyl-carrier-protein] reductase (n-C10:0) (EC 1.1.1.100), encoded by 890402.8.peg.1282.
- (R)-3-Hydroxydecanoyl-[acyl-carrier protein] → H2O + trans-Dec-2-enoyl-[acyl-carrier protein] in the cytosol. 3-hydroxyacyl-[acyl-carrier-protein] dehydratase (n-C10:0) (EC 4.2.1.59), no gene assigned.
- H+ + NADH + trans-Dec-2-enoyl-[acyl-carrier protein] → Decanoyl-ACP (n-C10:0ACP) + NAD+ in the cytosol. enoyl-[acyl-carrier-protein] reductase (NADH) (n-C10:0) (EC 1.3.1.9), no gene assigned.
- Decanoyl-ACP (n-C10:0ACP) + H+ + Malonyl-[acyl-carrier protein] → 3-Oxododecanoyl-[acyl-carrier protein] + acyl carrier protein + CO2 in the cytosol. 3-oxoacyl-[acyl-carrier-protein] synthase (n-C12:0) (EC 2.3.1.41), no gene assigned.
- 3-Oxododecanoyl-[acyl-carrier protein] + H+ + NADPH ⇌ (R)-3-Hydroxydodecanoyl-[acyl-carrier protein] + NADP+ in the cytosol. 3-oxoacyl-[acyl-carrier-protein] reductase (n-C12:0) (EC 1.1.1.100), encoded by 890402.8.peg.1282.
- (R)-3-Hydroxydodecanoyl-[acyl-carrier protein] → H2O + trans-Dodec-2-enoyl-[acyl-carrier protein] in the cytosol. 3-hydroxyacyl-[acyl-carrier-protein] dehydratase (n-C12:0) (EC 4.2.1.59), no gene assigned.
- H+ + NADH + trans-Dodec-2-enoyl-[acyl-carrier protein] → Dodecanoyl-ACP (n-C12:0ACP) + NAD+ in the cytosol. enoyl-[acyl-carrier-protein] reductase (NADH) (n-C12:0) (EC 1.3.1.9), no gene assigned.
- Dodecanoyl-ACP (n-C12:0ACP) + H+ + Malonyl-[acyl-carrier protein] → 3-Oxotetradecanoyl-[acyl-carrier protein] + acyl carrier protein + CO2 in the cytosol. 3-oxoacyl-[acyl-carrier-protein] synthase (n-C14:0) (EC 2.3.1.41), no gene assigned.
- 3-Oxotetradecanoyl-[acyl-carrier protein] + H+ + NADPH ⇌ (R)-3-Hydroxytetradecanoyl-[acyl-carrier protein] + NADP+ in the cytosol. 3-oxoacyl-[acyl-carrier-protein] reductase (n-C14:0) (EC 1.1.1.100), encoded by 890402.8.peg.1282.
- (R)-3-Hydroxytetradecanoyl-[acyl-carrier protein] → H2O + trans-Tetradec-2-enoyl-[acyl-carrier protein] in the cytosol. 3-hydroxyacyl-[acyl-carrier-protein] dehydratase (n-C14:0) (EC 4.2.1.59), no gene assigned.
- H+ + NADH + trans-Tetradec-2-enoyl-[acyl-carrier protein] → Myristoyl-ACP (n-C14:0ACP) + NAD+ in the cytosol. enoyl-[acyl-carrier-protein] reductase (NADH) (n-C14:0) (EC 1.3.1.9), no gene assigned.
- H+ + Malonyl-[acyl-carrier protein] + Myristoyl-ACP (n-C14:0ACP) → 3-Oxohexadecanoyl-[acyl-carrier protein] + acyl carrier protein + CO2 in the cytosol. 3-oxoacyl-[acyl-carrier-protein] synthase (n-C16:0) (EC 2.3.1.41), no gene assigned.
- 3-Oxohexadecanoyl-[acyl-carrier protein] + H+ + NADPH ⇌ R-3-hydroxypalmitoyl-[acyl-carrier protein] + NADP+ in the cytosol. 3-oxoacyl-[acyl-carrier-protein] reductase (n-C16:0) (EC 1.1.1.100), encoded by 890402.8.peg.1282.
- R-3-hydroxypalmitoyl-[acyl-carrier protein] → H2O + trans-Hexadec-2-enoyl-[acyl-carrier protein] in the cytosol. 3-hydroxyacyl-[acyl-carrier-protein] dehydratase (n-C16:0) (EC 4.2.1.59), no gene assigned.
- H+ + NADH + trans-Hexadec-2-enoyl-[acyl-carrier protein] → NAD+ + Palmitoyl-ACP (n-C16:0ACP) in the cytosol. enoyl-[acyl-carrier-protein] reductase (NADH) (n-C16:0) (EC 1.3.1.9), no gene assigned.
- H+ + Malonyl-[acyl-carrier protein] + Palmitoyl-ACP (n-C16:0ACP) → 3-Oxooctadecanoyl-[acyl-carrier protein] + acyl carrier protein + CO2 in the cytosol. 3-oxoacyl-[acyl-carrier-protein] synthase (n-C18:0) (EC 2.3.1.41), no gene assigned.
- 3-Oxooctadecanoyl-[acyl-carrier protein] + H+ + NADPH ⇌ (R)-3-Hydroxyoctadecanoyl-[acyl-carrier protein] + NADP+ in the cytosol. 3-oxoacyl-[acyl-carrier-protein] reductase (n-C18:0) (EC 1.1.1.100), encoded by 890402.8.peg.1282.
- (R)-3-Hydroxyoctadecanoyl-[acyl-carrier protein] → H2O + trans-octadec-2-enoyl-[acyl-carrier protein] in the cytosol. 3-hydroxyacyl-[acyl-carrier-protein] dehydratase (n-C18:0) (EC 4.2.1.59), no gene assigned.
- H+ + NADH + trans-octadec-2-enoyl-[acyl-carrier protein] → NAD+ + Octadecanoyl-ACP (n-C18:0ACP) in the cytosol. enoyl-[acyl-carrier-protein] reductase (NADH) (n-C18:0) (EC 1.3.1.9), no gene assigned.

Subsystem: Fatty acid synthesis